# Biosynthesis of secondary metabolites - Nibricoccus aquaticus HZ-65 (part 2 of 2)
KEGG pathway vbh01110
Organism: Nibricoccus aquaticus HZ-65 (Prokaryotes > Bacteria > Verrucomicrobiota > Nibricoccus)
Derived from the reference map by orthology, which does not show that the pathway is active here.

[Further reactions]
* S-Farnesyl protein <=> Protein C-terminal S-farnesyl-L-cysteine. S-Farnesyl protein + H2O <=> Protein C-terminal S-farnesyl-L-cysteine + Peptide (R09845, EC 3.4.24.84). Catalysed by STE24 endopeptidase: CMV30_14865.
* Acyl-carrier protein + Malonyl-CoA <=> Malonyl-[acyl-carrier protein]. Malonyl-CoA + Acyl-carrier protein <=> CoA + Malonyl-[acyl-carrier protein] (R01626, EC 2.3.1.39). Catalysed by [acyl-carrier-protein] S-malonyltransferase: fabD (CMV30_00300).
* Acetyl-CoA <=> Malonyl-CoA. ATP + Acetyl-CoA + HCO3- <=> ADP + Orthophosphate + Malonyl-CoA (R00742, EC 6.4.1.2). Catalysed by acetyl-CoA carboxylase, biotin carboxylase subunit: accC (CMV30_10090); acetyl-CoA carboxylase carboxyl transferase subunit alpha: CMV30_14335; acetyl-CoA carboxylase carboxyl transferase subunit beta: CMV30_16205; acetyl-CoA carboxylase biotin carboxyl carrier protein: accB (CMV30_10095).
* Acetate <=> Acetyl-CoA. ATP + Acetate + CoA <=> AMP + Diphosphate + Acetyl-CoA (R00235, EC 6.2.1.1). Catalysed by acetyl-CoA synthetase: acs (CMV30_01100).
* cis-beta-D-Glucosyl-2-hydroxycinnamate <=> cis-2-Hydroxycinnamate. cis-beta-D-Glucosyl-2-hydroxycinnamate + H2O <=> cis-2-Hydroxycinnamate + D-Glucose (R04998, EC 3.2.1.21). Catalysed by beta-glucosidase: CMV30_07000, CMV30_11180, CMV30_11565, CMV30_15205, CMV30_17715; beta-glucosidase: CMV30_06085, CMV30_09685, CMV30_10160, CMV30_15485, CMV30_15715, CMV30_18775.
* Malonyl-CoA <=> Dodecanoyl-[acyl-carrier protein]. Malonyl-CoA + Acetyl-CoA <=> Dodecanoyl-[acyl-carrier protein] (R11671). Catalysed by 3-oxoacyl-[acyl-carrier protein] reductase: CMV30_01030, CMV30_01250, fabG (CMV30_16385), CMV30_17830; enoyl-[acyl-carrier protein] reductase I: CMV30_00905; [acyl-carrier-protein] S-malonyltransferase: fabD.
* L-Aspartate <=> Oxaloacetate. L-Aspartate + 2-Oxoglutarate <=> Oxaloacetate + L-Glutamate (R00355, EC 2.6.1.1). Catalysed by aspartate aminotransferase: CMV30_15515.
* Pyruvate <=> Phosphoenolpyruvate. ATP + Pyruvate <=> ADP + Phosphoenolpyruvate (R00200, EC 2.7.1.40). Catalysed by pyruvate kinase: pyk (CMV30_10495).
* Pyruvate <=> Acetyl-CoA. Pyruvate + CoA + NAD+ <=> Acetyl-CoA + CO2 + NADH + H+ (R00209, EC 1.2.1.104). Catalysed by pyruvate dehydrogenase E1 component subunit alpha: pdhA (CMV30_00075); pyruvate dehydrogenase E1 component subunit beta: CMV30_00080; dihydrolipoyl dehydrogenase: lpdA; pyruvate dehydrogenase E2 component (dihydrolipoyllysine-residue acetyltransferase): CMV30_00085.
* Pyruvate <=> Acetyl-CoA. 2 Reduced ferredoxin + Acetyl-CoA + CO2 + 2 H+ <=> 2 Oxidized ferredoxin + Pyruvate + CoA (R01196, EC 1.2.7.1). Catalysed by pyruvate-ferredoxin/flavodoxin oxidoreductase: nifJ (CMV30_18240).
* Oxaloacetate <=> Phosphoenolpyruvate. GTP + Oxaloacetate <=> GDP + Phosphoenolpyruvate + CO2 (R00431, EC 4.1.1.32). Catalysed by phosphoenolpyruvate carboxykinase (GTP): CMV30_09000.
* Oxaloacetate <=> Phosphoenolpyruvate. ITP + Oxaloacetate <=> IDP + Phosphoenolpyruvate + CO2 (R00726, EC 4.1.1.32). Catalysed by phosphoenolpyruvate carboxykinase (GTP): CMV30_09000.
* (S)-4-Hydroxymandelate <=> 4-Hydroxyphenylglyoxylate. (S)-4-Hydroxymandelate + Oxygen <=> 4-Hydroxyphenylglyoxylate + Hydrogen peroxide (R06633, EC 1.1.3.46). Catalysed by 4-hydroxymandelate oxidase: CMV30_13800.
* L-Tyrosine <=> 3-(4-Hydroxyphenyl)pyruvate. L-Tyrosine + 2-Oxoglutarate <=> 3-(4-Hydroxyphenyl)pyruvate + L-Glutamate (R00734, EC 2.6.1.1, 2.6.1.9). Catalysed by aspartate aminotransferase: CMV30_15515; histidinol-phosphate aminotransferase: hisC, CMV30_10795.
* Dimethylallyl diphosphate <=> tRNA containing 6-isopentenyladenosine. Dimethylallyl diphosphate + tRNA adenine <=> Diphosphate + tRNA containing 6-isopentenyladenosine (R01122, EC 2.5.1.75). Catalysed by tRNA dimethylallyltransferase: CMV30_04155.
* Dimethylallyl diphosphate <=> 1-Hydroxy-2-methyl-2-butenyl 4-diphosphate. Dimethylallyl diphosphate + 2 Oxidized ferredoxin + H2O <=> 1-Hydroxy-2-methyl-2-butenyl 4-diphosphate + 2 Reduced ferredoxin + 2 H+ (R08210, EC 1.17.7.4). Catalysed by 4-hydroxy-3-methylbut-2-en-1-yl diphosphate reductase: ispH.
* Menaquinone <=> Menaquinol. Menaquinone + H+ + NADH <=> Menaquinol + NAD+ (R02964, EC 1.6.5.2). Catalysed by NAD(P)H dehydrogenase (quinone): CMV30_16910.
* Phylloquinol <=> Phylloquinone. Phylloquinone + NADH + H+ <=> Phylloquinol + NAD+ (R03816, EC 1.6.5.2). Catalysed by NAD(P)H dehydrogenase (quinone): CMV30_16910.
* 2-Oxoglutarate <=> Succinyl-CoA. 2-Oxoglutarate + CoA + NAD+ <=> Succinyl-CoA + CO2 + NADH + H+ (R08549, EC 1.2.1.105). Catalysed by 2-oxoglutarate dehydrogenase E1 component: CMV30_01950; dihydrolipoyl dehydrogenase: lpdA; 2-oxoglutarate dehydrogenase E2 component (dihydrolipoamide succinyltransferase): CMV30_01955.
* L-Glutamate <=> L-Glutamyl 5-phosphate. ATP + L-Glutamate <=> ADP + L-Glutamyl 5-phosphate (R00239, EC 2.7.2.11). Catalysed by glutamate 5-kinase: proB (CMV30_13390).
* L-Glutamate <=> N-Acetyl-L-glutamate. Acetyl-CoA + L-Glutamate <=> CoA + N-Acetyl-L-glutamate (R00259, EC 2.3.1.1). Catalysed by glutamate N-acetyltransferase / amino-acid N-acetyltransferase: CMV30_08840; amino-acid N-acetyltransferase: argA (CMV30_02820).
* N-Acetyl-L-glutamate <=> N-Acetyl-L-glutamate 5-phosphate. ATP + N-Acetyl-L-glutamate <=> ADP + N-Acetyl-L-glutamate 5-phosphate (R02649, EC 2.7.2.8). Catalysed by acetylglutamate kinase: argB (CMV30_08845).
* Uroporphyrinogen I <=> Coproporphyrinogen I. Uroporphyrinogen I <=> Coproporphyrinogen I + 4 CO2 (R04972, EC 4.1.1.37). Catalysed by uroporphyrinogen decarboxylase: CMV30_14445.
* Coproporphyrinogen III <=> Coproporphyrin III. Coproporphyrinogen III + 3 Oxygen <=> Coproporphyrin III + 3 Hydrogen peroxide (R04178, EC 1.3.3.15). Catalysed by protoporphyrinogen/coproporphyrinogen III oxidase: hemG.
* Heme <=> Heme O. Heme + H2O + trans,trans-Farnesyl diphosphate <=> Heme O + Diphosphate (R07411, EC 2.5.1.141). Catalysed by heme o synthase: cyoE (CMV30_13735).
* Heme O <=> Heme A. Heme O + H2O + 2 Acceptor <=> Heme A + 2 Reduced acceptor (R07412, EC 1.17.99.9). Catalysed by heme a synthase: CMV30_13740.
* 3-Phospho-D-glycerate <=> 3-Phospho-D-glyceroyl phosphate. ATP + 3-Phospho-D-glycerate <=> ADP + 3-Phospho-D-glyceroyl phosphate (R01512, EC 2.7.2.3). Catalysed by phosphoglycerate kinase: pgk (CMV30_05115).
* 3-Phospho-D-glycerate <=> 3-Phosphonooxypyruvate. 3-Phospho-D-glycerate + NAD+ <=> 3-Phosphonooxypyruvate + NADH + H+ (R01513, EC 1.1.1.95). Catalysed by D-3-phosphoglycerate dehydrogenase / 2-oxoglutarate reductase: CMV30_15820, CMV30_16035.
* L-Serine <=> Pyruvate. L-Serine <=> Pyruvate + Ammonia (R00220, EC 4.3.1.19). Catalysed by threonine dehydratase: CMV30_10375, CMV30_11870.
* L-Serine <=> O-Phospho-L-serine. O-Phospho-L-serine + H2O <=> L-Serine + Orthophosphate (R00582, EC 3.1.3.3). Catalysed by phosphoserine phosphatase: CMV30_18930.
* L-Cystathionine <=> L-Homocysteine. L-Cystathionine + H2O <=> L-Homocysteine + Ammonia + Pyruvate (R01286, EC 4.4.1.13). Catalysed by cysteine-S-conjugate beta-lyase: CMV30_07855.
* L-Homocysteine <=> L-Methionine. 5-Methyltetrahydrofolate + L-Homocysteine <=> Tetrahydrofolate + L-Methionine (R00946, EC 2.1.1.13). Catalysed by 5-methyltetrahydrofolate--homocysteine methyltransferase: metH (CMV30_04215), CMV30_04230.
* 2-(2'-Methylthio)ethylmalic acid <=> 3-(2'-Methylthio)ethylmalic acid (R08620, EC 4.2.1.170). Catalysed by 3-isopropylmalate/(R)-2-methylmalate dehydratase large subunit: leuC.
* 2-Oxo-5-methylthiopentanoic acid <=> Homomethionine. 2-Oxo-5-methylthiopentanoic acid + L-Amino acid <=> Homomethionine + 2-Oxo acid (R08622, EC 2.6.1.-). Catalysed by branched-chain amino acid aminotransferase: ilvE.
* L-Homocysteine <=> L-Methionine. 5-Methyltetrahydropteroyltri-L-glutamate + L-Homocysteine <=> Tetrahydropteroyltri-L-glutamate + L-Methionine (R04405, EC 2.1.1.14). Catalysed by 5-methyltetrahydropteroyltriglutamate--homocysteine methyltransferase: CMV30_04885.
* D-Glycerate <=> 2-Phospho-D-glycerate. D-Glycerate + ATP <=> 2-Phospho-D-glycerate + ADP (R08572, EC 2.7.1.165). Catalysed by glycerate 2-kinase: CMV30_18625.
* 2-Phospho-D-glycerate <=> Phosphoenolpyruvate. 2-Phospho-D-glycerate <=> Phosphoenolpyruvate + H2O (R00658, EC 4.2.1.11). Catalysed by enolase 1/2/3: CMV30_17020.
* 2-Phospho-D-glycerate <=> 3-Phospho-D-glycerate (R01518, EC 5.4.2.12). Catalysed by 2,3-bisphosphoglycerate-independent phosphoglycerate mutase: CMV30_15450.
* Ammonia <=> L-Glutamine. L-Glutamine + H2O <=> L-Glutamate + Ammonia (R00256, EC 3.5.1.2, 6.3.5.5). Catalysed by glutaminase: CMV30_17435; carbamoyl-phosphate synthase large subunit: carB; carbamoyl-phosphate synthase small subunit: CMV30_11520.
* L-Proline <=> (S)-1-Pyrroline-5-carboxylate. L-Proline + NAD+ <=> (S)-1-Pyrroline-5-carboxylate + NADH + H+ (R01248, EC 1.5.1.2). Catalysed by pyrroline-5-carboxylate reductase: CMV30_16355.
* L-Proline <=> (S)-1-Pyrroline-5-carboxylate. L-Proline + NADP+ <=> (S)-1-Pyrroline-5-carboxylate + NADPH + H+ (R01251, EC 1.5.1.2). Catalysed by pyrroline-5-carboxylate reductase: CMV30_16355.
* ATP + Glycerol <=> ADP + sn-Glycerol 3-phosphate (R00847, EC 2.7.1.30). Catalysed by glycerol kinase: CMV30_04830, glpK (CMV30_06480).
* CDP-diacylglycerol <=> Phosphatidylserine. CDP-diacylglycerol + L-Serine <=> CMP + Phosphatidylserine (R01800, EC 2.7.8.8). Catalysed by CDP-diacylglycerol---serine O-phosphatidyltransferase: pssA (CMV30_08505), CMV30_15665.
* Phosphatidylserine <=> Phosphatidylethanolamine. Phosphatidylserine <=> Phosphatidylethanolamine + CO2 (R02055, EC 4.1.1.65). Catalysed by phosphatidylserine decarboxylase: psd (CMV30_13980).
* Phosphatidate <=> CDP-diacylglycerol. CTP + Phosphatidate <=> Diphosphate + CDP-diacylglycerol (R01799, EC 2.7.7.41). Catalysed by phosphatidate cytidylyltransferase: CMV30_16095, CMV30_19150.
* Phosphatidate <=> 1-Acyl-sn-glycerol 3-phosphate. Phosphatidate + CoA <=> 1-Acyl-sn-glycerol 3-phosphate + Acyl-CoA (R02241, EC 2.3.1.51). Catalysed by 1-acyl-sn-glycerol-3-phosphate acyltransferase: CMV30_03175.
* 1,2-Diacyl-sn-glycerol <=> Phosphatidate. ATP + 1,2-Diacyl-sn-glycerol <=> ADP + Phosphatidate (R02240, EC 2.7.1.107). Catalysed by diacylglycerol kinase (ATP): CMV30_04095, CMV30_09985.
* Phosphatidylcholine <=> (9Z,12Z,15Z)-Octadecatrienoic acid. Phosphatidylcholine + H2O <=> 1-Acyl-sn-glycero-3-phosphocholine + (9Z,12Z,15Z)-Octadecatrienoic acid (R07859, EC 3.1.1.4). Catalysed by phospholipase A1/A2: CMV30_10380.
* Phosphatidylcholine <=> (9Z,12Z,15Z)-Octadecatrienoic acid. Phosphatidylcholine + H2O <=> 2-Acyl-sn-glycero-3-phosphocholine + (9Z,12Z,15Z)-Octadecatrienoic acid (R07860, EC 3.1.1.32). Catalysed by phospholipase A1/A2: CMV30_10380.
* ADP <=> ATP. ATP + NDP <=> ADP + Nucleoside triphosphate (R00331, EC 2.7.4.6). Catalysed by nucleoside-diphosphate kinase: CMV30_02025.
* L-Glutamate 5-semialdehyde <=> L-Glutamyl 5-phosphate. L-Glutamate 5-semialdehyde + Orthophosphate + NADP+ <=> L-Glutamyl 5-phosphate + NADPH + H+ (R03313, EC 1.2.1.41). Catalysed by glutamate-5-semialdehyde dehydrogenase: CMV30_04680.
* N-Acetyl-L-glutamate 5-semialdehyde <=> N-Acetyl-L-glutamate 5-phosphate. N-Acetyl-L-glutamate 5-semialdehyde + Orthophosphate + NADP+ <=> N-Acetyl-L-glutamate 5-phosphate + NADPH + H+ (R03443, EC 1.2.1.38). Catalysed by N-acetyl-gamma-glutamyl-phosphate reductase: CMV30_08835.
* sn-Glycerol 3-phosphate <=> Glycerone phosphate. sn-Glycerol 3-phosphate + NAD+ <=> Glycerone phosphate + NADH + H+ (R00842, EC 1.1.1.94). Catalysed by glycerol-3-phosphate dehydrogenase (NAD(P)+): CMV30_06320.
* sn-Glycerol 3-phosphate <=> Glycerone phosphate. sn-Glycerol 3-phosphate + NADP+ <=> Glycerone phosphate + NADPH + H+ (R00844, EC 1.1.1.94). Catalysed by glycerol-3-phosphate dehydrogenase (NAD(P)+): CMV30_06320.
* sn-Glycerol 3-phosphate <=> 1-Acyl-sn-glycerol 3-phosphate. Acyl phosphate + sn-Glycerol 3-phosphate <=> 1-Acyl-sn-glycerol 3-phosphate + Orthophosphate (R12241, EC 2.3.1.275). Catalysed by acyl phosphate:glycerol-3-phosphate acyltransferase: plsY (CMV30_17730).
* D-Ribulose 5-phosphate <=> D-Xylulose 5-phosphate (R01529, EC 5.1.3.1). Catalysed by ribulose-phosphate 3-epimerase: rpe (CMV30_02465), CMV30_12625.
* 2-Polyprenyl-6-methoxy-1,4-benzoquinone <=> 2-Polyprenyl-3-methyl-6-methoxy-1,4-benzoquinone. 2-Polyprenyl-6-methoxy-1,4-benzoquinone + S-Adenosyl-L-methionine <=> 2-Polyprenyl-3-methyl-6-methoxy-1,4-benzoquinone + S-Adenosyl-L-homocysteine (R08774). Catalysed by demethylmenaquinone methyltransferase / 2-methoxy-6-polyprenyl-1,4-benzoquinol methylase: CMV30_01345, CMV30_11010.
* D-Fructose 6-phosphate <=> D-Fructose 1,6-bisphosphate. ATP + D-Fructose 6-phosphate <=> ADP + D-Fructose 1,6-bisphosphate (R00756, EC 2.7.1.11). Catalysed by 6-phosphofructokinase 1: CMV30_17455; ATP-dependent phosphofructokinase / diphosphate-dependent phosphofructokinase: CMV30_09520.
* D-Fructose 1,6-bisphosphate <=> Glycerone phosphate + D-Glyceraldehyde 3-phosphate (R01068, EC 4.1.2.13). Catalysed by fructose-bisphosphate aldolase, class II: CMV30_00830.
* D-Glyceraldehyde 3-phosphate <=> Glycerone phosphate (R01015, EC 5.3.1.1). Catalysed by triosephosphate isomerase (TIM): CMV30_05110.
* D-Glyceraldehyde 3-phosphate <=> 3-Phospho-D-glyceroyl phosphate. D-Glyceraldehyde 3-phosphate + Orthophosphate + NAD+ <=> 3-Phospho-D-glyceroyl phosphate + NADH + H+ (R01061, EC 1.2.1.12). Catalysed by glyceraldehyde 3-phosphate dehydrogenase (phosphorylating): gap (CMV30_05120).
* D-Glyceraldehyde 3-phosphate + D-Fructose 6-phosphate <=> D-Erythrose 4-phosphate + D-Xylulose 5-phosphate. D-Fructose 6-phosphate + D-Glyceraldehyde 3-phosphate <=> D-Erythrose 4-phosphate + D-Xylulose 5-phosphate (R01067, EC 2.2.1.1). Catalysed by transketolase: CMV30_04820, CMV30_04825, tkt (CMV30_14860).
* D-Glyceraldehyde 3-phosphate + Sedoheptulose 7-phosphate <=> D-Xylulose 5-phosphate + D-Ribose 5-phosphate. Sedoheptulose 7-phosphate + D-Glyceraldehyde 3-phosphate <=> D-Ribose 5-phosphate + D-Xylulose 5-phosphate (R01641, EC 2.2.1.1). Catalysed by transketolase: CMV30_04820, CMV30_04825, tkt.
* D-Ribose 5-phosphate <=> 5-Phospho-alpha-D-ribose 1-diphosphate. ATP + D-Ribose 5-phosphate <=> AMP + 5-Phospho-alpha-D-ribose 1-diphosphate (R01049, EC 2.7.6.1). Catalysed by ribose-phosphate pyrophosphokinase: CMV30_13080.
* D-Ribose 5-phosphate <=> D-Ribulose 5-phosphate (R01056, EC 5.3.1.6). Catalysed by ribose 5-phosphate isomerase B: rpiB (CMV30_01545).
* D-Glyceraldehyde 3-phosphate + Sedoheptulose 7-phosphate <=> D-Erythrose 4-phosphate + D-Fructose 6-phosphate. Sedoheptulose 7-phosphate + D-Glyceraldehyde 3-phosphate <=> D-Erythrose 4-phosphate + D-Fructose 6-phosphate (R08575, EC 2.2.1.2). Catalysed by transaldolase: tal (CMV30_08805).
* D-Fructose 6-phosphate <=> D-Fructose 1,6-bisphosphate. Diphosphate + D-Fructose 6-phosphate <=> Orthophosphate + D-Fructose 1,6-bisphosphate (R00764, EC 2.7.1.90). Catalysed by ATP-dependent phosphofructokinase / diphosphate-dependent phosphofructokinase: CMV30_09520.
* L-2-Aminoadipate <=> 2-Oxoadipate. L-2-Aminoadipate + 2-Oxoglutarate <=> 2-Oxoadipate + L-Glutamate (R01939, EC 2.6.1.39). Catalysed by 2-aminoadipate transaminase: CMV30_02380.
* 2-Oxoadipate <=> Glutaryl-CoA. 2-Oxoadipate + CoA + NAD+ <=> Glutaryl-CoA + CO2 + NADH + H+ (R01933, EC 1.2.1.-). Catalysed by dihydrolipoyl dehydrogenase: lpdA; 2-oxoglutarate dehydrogenase E2 component (dihydrolipoamide succinyltransferase): CMV30_01955.
* Deacetylcephalosporin C <=> Cephalosporin C. Cephalosporin C + H2O <=> Deacetylcephalosporin C + Acetate (R03062, EC 3.1.1.41). Catalysed by cephalosporin-C deacetylase: CMV30_14640, CMV30_19135.
* Indole <=> L-Tryptophan. L-Serine + Indole <=> L-Tryptophan + H2O (R00674, EC 4.2.1.20). Catalysed by tryptophan synthase alpha chain: CMV30_04185; tryptophan synthase beta chain: trpB.
* Urea <=> Urea-1-carboxylate. ATP + Urea + HCO3- <=> ADP + Orthophosphate + Urea-1-carboxylate (R00774, EC 6.3.4.6). Catalysed by urea/guanidine carboxylase: uca (CMV30_15935).
* Urea-1-carboxylate <=> CO2. Urea-1-carboxylate + H2O <=> 2 CO2 + 2 Ammonia (R00005, EC 3.5.1.54). Catalysed by allophanate hydrolase: atzF (CMV30_15915).
* L-Arginine <=> Agmatine. L-Arginine <=> Agmatine + CO2 (R00566, EC 4.1.1.19). Catalysed by arginine decarboxylase: CMV30_01005.
* Agmatine <=> N-Carbamoylputrescine. Agmatine + H2O <=> N-Carbamoylputrescine + Ammonia (R01416, EC 3.5.3.12). Catalysed by agmatine deiminase: CMV30_00045.
* Isocitrate <=> Oxalosuccinate. Isocitrate + NADP+ <=> Oxalosuccinate + NADPH + H+ (R01899, EC 1.1.1.42). Catalysed by isocitrate dehydrogenase: CMV30_17490.
* Oxalosuccinate <=> 2-Oxoglutarate. Oxalosuccinate <=> 2-Oxoglutarate + CO2 (R00268, EC 1.1.1.42). Catalysed by isocitrate dehydrogenase: CMV30_17490.
* (S)-Malate <=> Oxaloacetate. (S)-Malate + Quinone <=> Oxaloacetate + Hydroquinone (R00361, EC 1.1.5.4). Catalysed by malate dehydrogenase (quinone): mqo (CMV30_07770).
* (S)-Malate <=> Fumarate. (S)-Malate <=> Fumarate + H2O (R01082, EC 4.2.1.2). Catalysed by fumarate hydratase, class I: CMV30_13990; fumarate hydratase, class II: aspA (CMV30_05260).
* D-Glucose 1-phosphate <=> alpha-D-Glucose 6-phosphate (R00959, EC 5.4.2.2). Catalysed by phosphoglucomutase: CMV30_00100.
* alpha-D-Glucose 6-phosphate <=> beta-D-Glucose 6-phosphate (R02739, EC 5.3.1.9). Catalysed by glucose-6-phosphate isomerase: pgi (CMV30_01840).
* beta-D-Glucose 6-phosphate <=> D-Glucono-1,5-lactone 6-phosphate. beta-D-Glucose 6-phosphate + NADP+ <=> D-Glucono-1,5-lactone 6-phosphate + NADPH + H+ (R02736, EC 1.1.1.363, 1.1.1.49). Catalysed by glucose-6-phosphate 1-dehydrogenase: zwf (CMV30_01060).
* D-Glucono-1,5-lactone 6-phosphate <=> 6-Phospho-D-gluconate. D-Glucono-1,5-lactone 6-phosphate + H2O <=> 6-Phospho-D-gluconate (R02035, EC 3.1.1.31). Catalysed by 6-phosphogluconolactonase: CMV30_05755.
* 6-Phospho-D-gluconate <=> D-Ribulose 5-phosphate. 6-Phospho-D-gluconate + NADP+ <=> D-Ribulose 5-phosphate + CO2 + NADPH + H+ (R01528, EC 1.1.1.44). Catalysed by 6-phosphogluconate dehydrogenase: CMV30_07045.
* 6-Phospho-D-gluconate <=> D-Ribulose 5-phosphate. 6-Phospho-D-gluconate + NAD+ <=> D-Ribulose 5-phosphate + CO2 + NADH + H+ (R10221, EC 1.1.1.343). Catalysed by 6-phosphogluconate dehydrogenase: CMV30_07045.
* beta-D-Glucose 6-phosphate <=> D-Glucono-1,5-lactone 6-phosphate. beta-D-Glucose 6-phosphate + NAD+ <=> D-Glucono-1,5-lactone 6-phosphate + NADH + H+ (R10907, EC 1.1.1.363). Catalysed by glucose-6-phosphate 1-dehydrogenase: zwf.
* alpha-D-Glucose 6-phosphate <=> beta-D-Fructose 6-phosphate (R02740, EC 5.3.1.9). Catalysed by glucose-6-phosphate isomerase: pgi.
* alpha-D-Glucose 6-phosphate <=> D-Fructose 6-phosphate (R13199, EC 5.3.1.9). Catalysed by glucose-6-phosphate isomerase: pgi.
* D-Glucose 1-phosphate <=> D-Glucose 6-phosphate (R08639, EC 5.4.2.2). Catalysed by phosphoglucomutase: CMV30_00100.
* D-Glucose 6-phosphate <=> D-Glucose. ATP + D-Glucose <=> ADP + D-Glucose 6-phosphate (R00299, EC 2.7.1.2). Catalysed by glucokinase: CMV30_14415.
* D-Gluconic acid <=> 6-Phospho-D-gluconate. ATP + D-Gluconic acid <=> ADP + 6-Phospho-D-gluconate (R01737, EC 2.7.1.12). Catalysed by gluconokinase: CMV30_08100.
* D-Glucose 6-phosphate <=> D-Fructose 6-phosphate (R00771, EC 5.3.1.9). Catalysed by glucose-6-phosphate isomerase: pgi.
* 1D-myo-Inositol 3-phosphate <=> myo-Inositol. 1D-myo-Inositol 3-phosphate + H2O <=> myo-Inositol + Orthophosphate (R01187, EC 3.1.3.25). Catalysed by myo-inositol-1(or 4)-monophosphatase: CMV30_03275.
* Starch <=> D-Glucose 1-phosphate. Starch + Orthophosphate <=> Amylose + D-Glucose 1-phosphate (R02111, EC 2.4.1.1). Catalysed by glycogen phosphorylase: CMV30_17500; 4-alpha-glucanotransferase: CMV30_02675, malQ (CMV30_18195); pullulanase: CMV30_05125.
* L-Homoserine <=> O-Succinyl-L-homoserine. Succinyl-CoA + L-Homoserine <=> CoA + O-Succinyl-L-homoserine (R01777, EC 2.3.1.46). Catalysed by homoserine O-acetyltransferase/O-succinyltransferase: CMV30_07335.
* O-Succinyl-L-homoserine <=> Succinate + L-Cystathionine. O-Succinyl-L-homoserine + L-Cysteine <=> L-Cystathionine + Succinate (R03260, EC 2.5.1.48). Catalysed by cystathionine gamma-synthase: CMV30_06355.
* Succinate <=> Succinyl-CoA. ATP + Succinate + CoA <=> ADP + Orthophosphate + Succinyl-CoA (R00405, EC 6.2.1.5). Catalysed by succinyl-CoA synthetase alpha subunit: CMV30_14545; succinyl-CoA synthetase beta subunit: CMV30_14550.
* Succinate <=> Fumarate. Quinone + Succinate <=> Hydroquinone + Fumarate (R02164, EC 1.3.5.1). Catalysed by succinate dehydrogenase flavoprotein subunit: sdhA (CMV30_06445); succinate dehydrogenase iron-sulfur subunit: CMV30_06455; succinate dehydrogenase cytochrome b subunit: CMV30_06440.
* L-Threonine <=> 2-Oxobutanoate. L-Threonine <=> 2-Oxobutanoate + Ammonia (R00996, EC 4.3.1.19). Catalysed by threonine dehydratase: CMV30_10375, CMV30_11870.
* Penicillin <=> 6-Aminopenicillanate. Penicillin + H2O <=> Carboxylate + 6-Aminopenicillanate (R02170, EC 3.5.1.11). Catalysed by penicillin G amidase: CMV30_08105.
* Fe-coproporphyrin III <=> Coproporphyrin III. Fe-coproporphyrin III + 2 H+ <=> Coproporphyrin III + Fe2+ (R11329, EC 4.99.1.9). Catalysed by protoporphyrin/coproporphyrin ferrochelatase: CMV30_15470.
* Aminofructose 6-phosphate <=> Iminoerythrose 4-phosphate. Aminofructose 6-phosphate + D-Ribose 5-phosphate <=> Iminoerythrose 4-phosphate + Sedoheptulose 7-phosphate (R06590, EC 2.2.1.1). Catalysed by transketolase: CMV30_04820, CMV30_04825, tkt.
* AMP <=> ADP. ATP + AMP <=> 2 ADP (R00127, EC 2.7.4.3). Catalysed by adenylate kinase: CMV30_05315, CMV30_06810.
* IMP <=> 1-(5'-Phosphoribosyl)-5-formamido-4-imidazolecarboxamide. IMP + H2O <=> 1-(5'-Phosphoribosyl)-5-formamido-4-imidazolecarboxamide (R01127, EC 3.5.4.10). Catalysed by phosphoribosylaminoimidazolecarboxamide formyltransferase / IMP cyclohydrolase: purH (CMV30_01245).
* IMP <=> Xanthosine 5'-phosphate. IMP + NAD+ + H2O <=> Xanthosine 5'-phosphate + NADH + H+ (R01130, EC 1.1.1.205). Catalysed by IMP dehydrogenase: CMV30_16260.
* Xanthosine 5'-phosphate <=> Xanthine. Xanthosine 5'-phosphate + Diphosphate <=> Xanthine + 5-Phospho-alpha-D-ribose 1-diphosphate (R02142, EC 2.4.2.8). Catalysed by hypoxanthine phosphoribosyltransferase: hpt (CMV30_02480).
* Xanthosine 5'-phosphate <=> Xanthosine. Xanthosine 5'-phosphate + H2O <=> Xanthosine + Orthophosphate (R02719, EC 3.1.3.5). Catalysed by 5'/3'-nucleotidase: surE (CMV30_18515).
* Xanthosine <=> Xanthine. Xanthosine + Orthophosphate <=> Xanthine + alpha-D-Ribose 1-phosphate (R02297, EC 2.4.2.1). Catalysed by purine/pyrimidine-nucleoside phosphorylase: CMV30_09525.
* L-Asparagine <=> L-Aspartate. L-Asparagine + H2O <=> L-Aspartate + Ammonia (R00485, EC 3.5.1.1). Catalysed by L-asparaginase: CMV30_12760, CMV30_12815, CMV30_12820, CMV30_12825, CMV30_12855, CMV30_12860.
* Sulfate <=> Adenylyl sulfate. ATP + Sulfate <=> Diphosphate + Adenylyl sulfate (R00529, EC 2.7.7.4). Catalysed by sulfate adenylyltransferase subunit 1: CMV30_00865; sulfate adenylyltransferase subunit 2: CMV30_00870.
* L-Asparagine <=> L-Aspartate. ATP + L-Aspartate + L-Glutamine + H2O <=> AMP + Diphosphate + L-Asparagine + L-Glutamate (R00578, EC 6.3.5.4). Catalysed by asparagine synthase (glutamine-hydrolysing): asnB (CMV30_18130).
* N-Acetylornithine <=> L-Ornithine. N-Acetylornithine + H2O <=> Acetate + L-Ornithine (R00669, EC 3.5.1.16). Catalysed by acetylornithine deacetylase: CMV30_12025.
* 5-Phosphoribosylamine <=> 5-Phospho-alpha-D-ribose 1-diphosphate. 5-Phosphoribosylamine + Diphosphate + L-Glutamate <=> L-Glutamine + 5-Phospho-alpha-D-ribose 1-diphosphate + H2O (R01072, EC 2.4.2.14). Catalysed by amidophosphoribosyltransferase: CMV30_18355.
* L-Leucine <=> 4-Methyl-2-oxopentanoate. L-Leucine + 2-Oxoglutarate <=> 4-Methyl-2-oxopentanoate + L-Glutamate (R01090, EC 2.6.1.42). Catalysed by branched-chain amino acid aminotransferase: ilvE.
* Butanoyl-CoA <=> Crotonoyl-CoA. Butanoyl-CoA + NAD+ <=> Crotonoyl-CoA + NADH + H+ (R01171, EC 1.3.1.44). Catalysed by enoyl-[acyl-carrier protein] reductase / trans-2-enoyl-CoA reductase (NAD+): CMV30_15980.
* alpha-D-Glucose <=> beta-D-Glucose (R01602, EC 5.1.3.3). Catalysed by aldose 1-epimerase: CMV30_02135.
* beta-D-Glucose <=> beta-D-Glucose 6-phosphate. ATP + beta-D-Glucose <=> ADP + beta-D-Glucose 6-phosphate (R01600, EC 2.7.1.2). Catalysed by glucokinase: CMV30_14415.
* beta-D-Glucose <=> beta-D-Glucose 6-phosphate. Polyphosphate + beta-D-Glucose <=> Polyphosphate + beta-D-Glucose 6-phosphate (R02187, EC 2.7.1.63). Catalysed by polyphosphate glucokinase: CMV30_04315.
* Apo-[acyl-carrier protein] <=> Acyl-carrier protein. CoA + Apo-[acyl-carrier protein] <=> Adenosine 3',5'-bisphosphate + Acyl-carrier protein (R01625, EC 2.7.8.7). Catalysed by holo-[acyl-carrier protein] synthase: acpS (CMV30_07635).
* alpha-D-Glucose <=> alpha-D-Glucose 6-phosphate. ATP + alpha-D-Glucose <=> ADP + alpha-D-Glucose 6-phosphate (R01786, EC 2.7.1.2). Catalysed by glucokinase: CMV30_14415.
* alpha-D-Glucose <=> alpha-D-Glucose 6-phosphate. Polyphosphate + alpha-D-Glucose <=> Polyphosphate + alpha-D-Glucose 6-phosphate (R02189, EC 2.7.1.63). Catalysed by polyphosphate glucokinase: CMV30_04315.
* N-Acetylornithine <=> N-Acetyl-L-glutamate 5-semialdehyde. N-Acetylornithine + 2-Oxoglutarate <=> N-Acetyl-L-glutamate 5-semialdehyde + L-Glutamate (R02283, EC 2.6.1.11). Catalysed by acetylornithine/N-succinyldiaminopimelate aminotransferase: CMV30_08850.
* Prunasin <=> Mandelonitrile. Prunasin + H2O <=> Mandelonitrile + D-Glucose (R02558, EC 3.2.1.21). Catalysed by beta-glucosidase: CMV30_07000, CMV30_11180, CMV30_11565, CMV30_15205, CMV30_17715; beta-glucosidase: CMV30_06085, CMV30_09685, CMV30_10160, CMV30_15485, CMV30_15715, CMV30_18775.
* Prunasin <=> Amygdalin. Prunasin + D-Glucose <=> Amygdalin + H2O (R02985, EC 3.2.1.21). Catalysed by beta-glucosidase: CMV30_07000, CMV30_11180, CMV30_11565, CMV30_15205, CMV30_17715; beta-glucosidase: CMV30_06085, CMV30_09685, CMV30_10160, CMV30_15485, CMV30_15715, CMV30_18775.
* 5-Phosphoribosylamine <=> 5'-Phosphoribosylglycinamide. ATP + 5-Phosphoribosylamine + Glycine <=> ADP + Orthophosphate + 5'-Phosphoribosylglycinamide (R04144, EC 6.3.4.13). Catalysed by phosphoribosylamine---glycine ligase: CMV30_04015.
* 5'-Phosphoribosylglycinamide <=> 5'-Phosphoribosyl-N-formylglycinamide. 10-Formyltetrahydrofolate + 5'-Phosphoribosylglycinamide <=> Tetrahydrofolate + 5'-Phosphoribosyl-N-formylglycinamide (R04325, EC 2.1.2.2). Catalysed by phosphoribosylglycinamide formyltransferase 1: CMV30_10025.
* 5'-Phosphoribosyl-N-formylglycinamide <=> 2-(Formamido)-N1-(5'-phosphoribosyl)acetamidine. ATP + 5'-Phosphoribosyl-N-formylglycinamide + L-Glutamine + H2O <=> ADP + Orthophosphate + 2-(Formamido)-N1-(5'-phosphoribosyl)acetamidine + L-Glutamate (R04463, EC 6.3.5.3). Catalysed by phosphoribosylformylglycinamidine synthase: CMV30_17990.
* 2-(Formamido)-N1-(5'-phosphoribosyl)acetamidine <=> Aminoimidazole ribotide. ATP + 2-(Formamido)-N1-(5'-phosphoribosyl)acetamidine <=> ADP + Orthophosphate + Aminoimidazole ribotide (R04208, EC 6.3.3.1). Catalysed by phosphoribosylformylglycinamidine cyclo-ligase: CMV30_18350.
* Aminoimidazole ribotide <=> 5-Carboxyamino-1-(5-phospho-D-ribosyl)imidazole. ATP + Aminoimidazole ribotide + HCO3- <=> ADP + Orthophosphate + 5-Carboxyamino-1-(5-phospho-D-ribosyl)imidazole (R07404, EC 6.3.4.18). Catalysed by 5-(carboxyamino)imidazole ribonucleotide synthase: CMV30_07225.
* 5-Carboxyamino-1-(5-phospho-D-ribosyl)imidazole <=> 1-(5-Phospho-D-ribosyl)-5-amino-4-imidazolecarboxylate (R07405, EC 5.4.99.18). Catalysed by 5-(carboxyamino)imidazole ribonucleotide mutase: purE (CMV30_07230).
* 1-(5-Phospho-D-ribosyl)-5-amino-4-imidazolecarboxylate <=> 1-(5'-Phosphoribosyl)-5-amino-4-(N-succinocarboxamide)-imidazole. ATP + 1-(5-Phospho-D-ribosyl)-5-amino-4-imidazolecarboxylate + L-Aspartate <=> ADP + Orthophosphate + 1-(5'-Phosphoribosyl)-5-amino-4-(N-succinocarboxamide)-imidazole (R04591, EC 6.3.2.6). Catalysed by phosphoribosylaminoimidazole-succinocarboxamide synthase: CMV30_07290.
* 1-(5'-Phosphoribosyl)-5-amino-4-(N-succinocarboxamide)-imidazole <=> 1-(5'-Phosphoribosyl)-5-amino-4-imidazolecarboxamide. 1-(5'-Phosphoribosyl)-5-amino-4-(N-succinocarboxamide)-imidazole <=> Fumarate + 1-(5'-Phosphoribosyl)-5-amino-4-imidazolecarboxamide (R04559, EC 4.3.2.2). Catalysed by adenylosuccinate lyase: CMV30_09510.
* 1-(5'-Phosphoribosyl)-5-amino-4-imidazolecarboxamide <=> 1-(5'-Phosphoribosyl)-5-formamido-4-imidazolecarboxamide. 10-Formyltetrahydrofolate + 1-(5'-Phosphoribosyl)-5-amino-4-imidazolecarboxamide <=> Tetrahydrofolate + 1-(5'-Phosphoribosyl)-5-formamido-4-imidazolecarboxamide (R04560, EC 2.1.2.3). Catalysed by phosphoribosylaminoimidazolecarboxamide formyltransferase / IMP cyclohydrolase: purH.
* 2-Octaprenyl-6-methoxy-1,4-benzoquinone <=> 2-Octaprenyl-3-methyl-6-methoxy-1,4-benzoquinone. 2-Octaprenyl-6-methoxy-1,4-benzoquinone + S-Adenosyl-L-methionine <=> 2-Octaprenyl-3-methyl-6-methoxy-1,4-benzoquinone + S-Adenosyl-L-homocysteine (R04990). Catalysed by demethylmenaquinone methyltransferase / 2-methoxy-6-polyprenyl-1,4-benzoquinol methylase: CMV30_01345, CMV30_11010.
* UDP-glucose <=> D-Glucose 1-phosphate. UTP + D-Glucose 1-phosphate <=> Diphosphate + UDP-glucose (R00289, EC 2.7.7.9). Catalysed by UTP--glucose-1-phosphate uridylyltransferase: CMV30_03925, CMV30_04265.
* D-Fructose <=> D-Fructose 6-phosphate. ATP + D-Fructose <=> ADP + D-Fructose 6-phosphate (R00760, EC 2.7.1.4). Catalysed by fructokinase: CMV30_11490.
* Sucrose <=> D-Fructose. Sucrose + H2O <=> D-Fructose + D-Glucose (R00801, EC 3.2.1.20). Catalysed by alpha-glucosidase: CMV30_13380.
* (S)-3-Methyl-2-oxopentanoic acid + Enzyme N6-(lipoyl)lysine <=> [Dihydrolipoyllysine-residue (2-methylpropanoyl)transferase] S-(2-methylbutanoyl)dihydrolipoyllysine + CO2 (R04225, EC 1.2.4.4). Catalysed by 2-oxoisovalerate dehydrogenase E1 component: CMV30_01555.
* Enzyme N6-(dihydrolipoyl)lysine + NAD+ <=> Enzyme N6-(lipoyl)lysine + NADH + H+ (R07618, EC 1.8.1.4). Catalysed by dihydrolipoyl dehydrogenase: lpdA.

[Other genes on the map]
* CMV30_10330: pyruvate, phosphate dikinase [K01006; EC 2.7.9.1]
* CMV30_02445: phosphate acyltransferase PlsX [K03621; EC 2.3.1.274]
* CMV30_00050: acyltransferase [K12251; EC 3.5.1.53]

[Modules complete in this genome]
* Lysine biosynthesis, DAP aminotransferase pathway, aspartate => lysine (M00527)
* Valine/isoleucine biosynthesis, pyruvate => valine / 2-oxobutanoate => isoleucine (M00019)
* Cysteine biosynthesis, serine => cysteine (M00021)
* Tryptophan biosynthesis, chorismate => tryptophan (M00023)
* Pantothenate biosynthesis, valine/L-aspartate => pantothenate (M00119)
* Threonine biosynthesis, aspartate => homoserine => threonine (M00018)
* Heme biosynthesis, plants and bacteria, glutamate => heme (M00121)
* Leucine biosynthesis, 2-oxoisovalerate => 2-oxoisocaproate (M00432)

[Related pathways]
* Glycolysis / Gluconeogenesis; Citrate cycle (TCA cycle); Pentose phosphate pathway; Ascorbate and aldarate metabolism; Ubiquinone and other terpenoid-quinone biosynthesis; Arginine biosynthesis; Purine metabolism; Alanine, aspartate and glutamate metabolism; Glycine, serine and threonine metabolism; Monobactam biosynthesis; Cysteine and methionine metabolism; Valine, leucine and isoleucine degradation; Valine, leucine and isoleucine biosynthesis; Lysine biosynthesis; Penicillin and cephalosporin biosynthesis; Carbapenem biosynthesis; Histidine metabolism; Tryptophan metabolism; Phenylalanine, tyrosine and tryptophan biosynthesis; Novobiocin biosynthesis; Cyanoamino acid metabolism; Starch and sucrose metabolism; Streptomycin biosynthesis; Polyketide sugar unit biosynthesis; Acarbose and validamycin biosynthesis; Glycerophospholipid metabolism; alpha-Linolenic acid metabolism; Glyoxylate and dicarboxylate metabolism; Butanoate metabolism; Riboflavin metabolism; Pantothenate and CoA biosynthesis; Porphyrin metabolism; Terpenoid backbone biosynthesis; Biosynthesis of various plant secondary metabolites; Biosynthesis of vancomycin group antibiotics
